# Carbon metabolism - Chryseolinea soli
KEGG pathway chk01200
Organism: Chryseolinea soli (Prokaryotes > Bacteria > Bacteroidota > Chryseolinea)
Derived from the reference map by orthology, which does not show that the pathway is active here.
Class: Pathway map

[Pentose phosphate pathway (Pentose phosphate cycle) (module M00004, complete in this genome)]
(1) beta-D-Glucose 6-phosphate => D-Glucono-1,5-lactone 6-phosphate. beta-D-Glucose 6-phosphate + NADP+ <=> D-Glucono-1,5-lactone 6-phosphate + NADPH + H+ (R02736, EC 1.1.1.363, 1.1.1.49). Catalysed by glucose-6-phosphate 1-dehydrogenase: zwf (D4L85_15325). Alternatively: beta-D-Glucose 6-phosphate + NAD+ <=> D-Glucono-1,5-lactone 6-phosphate + NADH + H+ (R10907, EC 1.1.1.363). Catalysed by glucose-6-phosphate 1-dehydrogenase: zwf.
(2) D-Glucono-1,5-lactone 6-phosphate => 6-Phospho-D-gluconate. D-Glucono-1,5-lactone 6-phosphate + H2O <=> 6-Phospho-D-gluconate (R02035, EC 3.1.1.31). Catalysed by 6-phosphogluconolactonase: pgl (D4L85_15330); 6-phosphogluconolactonase: D4L85_04940, D4L85_25115.
(3) 6-Phospho-D-gluconate => D-Ribulose 5-phosphate. 6-Phospho-D-gluconate + NADP+ <=> D-Ribulose 5-phosphate + CO2 + NADPH + H+ (R01528, EC 1.1.1.44). Catalysed by 6-phosphogluconate dehydrogenase: D4L85_15320. Alternatively: 6-Phospho-D-gluconate + NAD+ <=> D-Ribulose 5-phosphate + CO2 + NADH + H+ (R10221, EC 1.1.1.343). Catalysed by 6-phosphogluconate dehydrogenase: D4L85_15320.
(4) D-Ribulose 5-phosphate <=> D-Xylulose 5-phosphate (R01529, EC 5.1.3.1). Catalysed by ribulose-phosphate 3-epimerase: D4L85_21010.
(5) From the product of step 3: D-Ribulose 5-phosphate <=> D-Ribose 5-phosphate. D-Ribose 5-phosphate <=> D-Ribulose 5-phosphate (R01056, EC 5.3.1.6). Catalysed by ribose 5-phosphate isomerase A: rpiA (D4L85_23835); ribose 5-phosphate isomerase B: rpiB (D4L85_08385).
(6) D-Ribose 5-phosphate + D-Xylulose 5-phosphate <=> Sedoheptulose 7-phosphate + D-Glyceraldehyde 3-phosphate. Sedoheptulose 7-phosphate + D-Glyceraldehyde 3-phosphate <=> D-Ribose 5-phosphate + D-Xylulose 5-phosphate (R01641, EC 2.2.1.1). Catalysed by transketolase: D4L85_26360, D4L85_26375.
(7) Sedoheptulose 7-phosphate + D-Glyceraldehyde 3-phosphate <=> D-Erythrose 4-phosphate + D-Fructose 6-phosphate (R08575, EC 2.2.1.2). Catalysed by transaldolase: D4L85_02670, fsa (D4L85_20960).
(8) D-Erythrose 4-phosphate + D-Xylulose 5-phosphate <=> D-Fructose 6-phosphate + D-Glyceraldehyde 3-phosphate. D-Fructose 6-phosphate + D-Glyceraldehyde 3-phosphate <=> D-Erythrose 4-phosphate + D-Xylulose 5-phosphate (R01067, EC 2.2.1.1). Catalysed by transketolase: D4L85_26360, D4L85_26375.
(9) D-Fructose 6-phosphate <=> alpha-D-Glucose 6-phosphate. alpha-D-Glucose 6-phosphate <=> D-Fructose 6-phosphate (R13199, EC 5.3.1.9). Catalysed by glucose-6-phosphate isomerase: D4L85_25965.
(10) alpha-D-Glucose 6-phosphate <=> beta-D-Glucose 6-phosphate (R02739, EC 5.3.1.9). Catalysed by glucose-6-phosphate isomerase: D4L85_25965.

[Glycolysis (Embden-Meyerhof pathway), glucose => pyruvate (module M00001, complete in this genome)]
(1) alpha-D-Glucose => alpha-D-Glucose 6-phosphate. ATP + alpha-D-Glucose <=> ADP + alpha-D-Glucose 6-phosphate (R01786, EC 2.7.1.2). Catalysed by glucokinase: D4L85_19130, D4L85_19480, D4L85_25975, D4L85_29210, D4L85_31645.
(2) alpha-D-Glucose 6-phosphate <=> D-Fructose 6-phosphate. Reaction R13199 (D4L85_25965), as in step 9 of module M00004.
(3) D-Fructose 6-phosphate => D-Fructose 1,6-bisphosphate. ATP + D-Fructose 6-phosphate <=> ADP + D-Fructose 1,6-bisphosphate (R00756, EC 2.7.1.11). Catalysed by 6-phosphofructokinase 1: pfkA (D4L85_25970); ATP-dependent phosphofructokinase / diphosphate-dependent phosphofructokinase: D4L85_17895.
(4) D-Fructose 1,6-bisphosphate <=> Glycerone phosphate + D-Glyceraldehyde 3-phosphate (R01068, EC 4.1.2.13). Catalysed by fructose-bisphosphate aldolase, class I: D4L85_06520.
(5) Glycerone phosphate <=> D-Glyceraldehyde 3-phosphate. D-Glyceraldehyde 3-phosphate <=> Glycerone phosphate (R01015, EC 5.3.1.1). Catalysed by triosephosphate isomerase (TIM): D4L85_09440.
(6) D-Glyceraldehyde 3-phosphate <=> 3-Phospho-D-glyceroyl phosphate. D-Glyceraldehyde 3-phosphate + Orthophosphate + NAD+ <=> 3-Phospho-D-glyceroyl phosphate + NADH + H+ (R01061, EC 1.2.1.12). Catalysed by glyceraldehyde 3-phosphate dehydrogenase (phosphorylating): gap (D4L85_27075).
(7) 3-Phospho-D-glyceroyl phosphate <=> 3-Phospho-D-glycerate. ATP + 3-Phospho-D-glycerate <=> ADP + 3-Phospho-D-glyceroyl phosphate (R01512, EC 2.7.2.3). Catalysed by phosphoglycerate kinase: D4L85_17875.
(8) 3-Phospho-D-glycerate <=> 2-Phospho-D-glycerate. 2-Phospho-D-glycerate <=> 3-Phospho-D-glycerate (R01518, EC 5.4.2.12). Catalysed by 2,3-bisphosphoglycerate-independent phosphoglycerate mutase: D4L85_08835.
(9) 2-Phospho-D-glycerate <=> Phosphoenolpyruvate. 2-Phospho-D-glycerate <=> Phosphoenolpyruvate + H2O (R00658, EC 4.2.1.11). Catalysed by enolase 1/2/3: D4L85_06060.
(10) Phosphoenolpyruvate => Pyruvate. ATP + Pyruvate <=> ADP + Phosphoenolpyruvate (R00200, EC 2.7.1.40). Catalysed by pyruvate kinase: pyk (D4L85_31250).

[Citrate cycle, second carbon oxidation, 2-oxoglutarate => oxaloacetate (module M00011, complete in this genome)]
(1) 2-Oxoglutarate + Enzyme N6-(lipoyl)lysine => [Dihydrolipoyllysine-residue succinyltransferase] S-succinyldihydrolipoyllysine. 2-Oxoglutarate + Thiamin diphosphate <=> 3-Carboxy-1-hydroxypropyl-ThPP + CO2 (R00621, EC 1.2.4.2). Catalysed by 2-oxoglutarate dehydrogenase E1 component: D4L85_06495. Then: 3-Carboxy-1-hydroxypropyl-ThPP + Enzyme N6-(lipoyl)lysine <=> [Dihydrolipoyllysine-residue succinyltransferase] S-succinyldihydrolipoyllysine + Thiamin diphosphate (R03316, EC 1.2.4.2). Catalysed by 2-oxoglutarate dehydrogenase E1 component: D4L85_06495. Alternatively: 2-Oxoglutarate + Enzyme N6-(lipoyl)lysine <=> [Dihydrolipoyllysine-residue succinyltransferase] S-succinyldihydrolipoyllysine + CO2 (R01700, EC 1.2.4.2). Catalysed by 2-oxoglutarate dehydrogenase E1 component: D4L85_06495.
(2) [Dihydrolipoyllysine-residue succinyltransferase] S-succinyldihydrolipoyllysine => Succinyl-CoA + Enzyme N6-(dihydrolipoyl)lysine. Succinyl-CoA + Enzyme N6-(dihydrolipoyl)lysine <=> CoA + [Dihydrolipoyllysine-residue succinyltransferase] S-succinyldihydrolipoyllysine (R02570, EC 2.3.1.61). Catalysed by 2-oxoglutarate dehydrogenase E2 component (dihydrolipoamide succinyltransferase): odhB (D4L85_06490), D4L85_14470.
(3) Enzyme N6-(dihydrolipoyl)lysine => Enzyme N6-(lipoyl)lysine. Enzyme N6-(dihydrolipoyl)lysine + NAD+ <=> Enzyme N6-(lipoyl)lysine + NADH + H+ (R07618, EC 1.8.1.4). Catalysed by dihydrolipoyl dehydrogenase: lpdA (D4L85_06475), lpdA (D4L85_12290), D4L85_29455.
(4) Succinyl-CoA <=> Succinate. ATP + Succinate + CoA <=> ADP + Orthophosphate + Succinyl-CoA (R00405, EC 6.2.1.5). Catalysed by succinyl-CoA synthetase alpha subunit: sucD (D4L85_11910); succinyl-CoA synthetase beta subunit: D4L85_20540.
(5) Succinate <=> Fumarate. Quinone + Succinate <=> Hydroquinone + Fumarate (R02164, EC 1.3.5.1). Catalysed by succinate dehydrogenase flavoprotein subunit: D4L85_15440, D4L85_32370; succinate dehydrogenase iron-sulfur subunit: D4L85_15435, D4L85_32365; succinate dehydrogenase cytochrome b subunit: D4L85_32375, D4L85_33950.
(6) Fumarate <=> (S)-Malate. (S)-Malate <=> Fumarate + H2O (R01082, EC 4.2.1.2). Catalysed by fumarate hydratase, class II: fumC (D4L85_08290).
(7) (S)-Malate <=> Oxaloacetate. (S)-Malate + NAD+ <=> Oxaloacetate + NADH + H+ (R00342, EC 1.1.1.37). Catalysed by malate dehydrogenase: mdh (D4L85_16635).

[Glycine cleavage system (module M00621, complete in this genome)]
(1) Glycine + Lipoylprotein <=> [Protein]-S8-aminomethyldihydrolipoyllysine + CO2 (R03425, EC 1.4.4.2). Catalysed by glycine cleavage system P protein (glycine dehydrogenase): gcvP (D4L85_06305).
(2) [Protein]-S8-aminomethyldihydrolipoyllysine + Tetrahydrofolate <=> Dihydrolipoylprotein + 5,10-Methylenetetrahydrofolate + Ammonia (R04125, EC 2.1.2.10). Catalysed by glycine cleavage system T protein (aminomethyltransferase): gcvT (D4L85_12700).
(3) Dihydrolipoylprotein => Lipoylprotein. Dihydrolipoylprotein + NAD+ <=> Lipoylprotein + NADH + H+ (R03815, EC 1.8.1.4). Catalysed by dihydrolipoyl dehydrogenase: lpdA, D4L85_29455.
(4) From the substrate of step 2: Glycine + Tetrahydrofolate => Ammonia + 5,10-Methylenetetrahydrofolate. Glycine + Tetrahydrofolate + NAD+ <=> 5,10-Methylenetetrahydrofolate + Ammonia + CO2 + NADH + H+ (R01221, EC 1.4.1.27). Catalysed by glycine cleavage system P protein (glycine dehydrogenase): gcvP; dihydrolipoyl dehydrogenase: lpdA, D4L85_29455; glycine cleavage system T protein (aminomethyltransferase): gcvT; glycine cleavage system H protein: gcvH (D4L85_11685).

[Reductive pentose phosphate cycle (Calvin cycle) (module M00165, partly present)]
(1) CO2 + D-Ribulose 1,5-bisphosphate => 3-Phospho-D-glycerate. Reaction R00024. No gene is listed for this step.
(2) 3-Phospho-D-glycerate <=> 3-Phospho-D-glyceroyl phosphate. Reaction R01512 (D4L85_17875), as in step 7 of module M00001.
(3) 3-Phospho-D-glyceroyl phosphate <=> D-Glyceraldehyde 3-phosphate. Reaction R01061 (gap), as in step 6 of module M00001.
(4) D-Glyceraldehyde 3-phosphate <=> Glycerone phosphate. Reaction R01015 (D4L85_09440), as in step 5 of module M00001.
(5) D-Glyceraldehyde 3-phosphate + Glycerone phosphate <=> D-Fructose 1,6-bisphosphate. Reaction R01068 (D4L85_06520), as in step 4 of module M00001.
(6) D-Fructose 1,6-bisphosphate => D-Fructose 6-phosphate. D-Fructose 1,6-bisphosphate + H2O <=> D-Fructose 6-phosphate + Orthophosphate (R00762, EC 3.1.3.11). Catalysed by fructose-1,6-bisphosphatase I: D4L85_14720.
(7) D-Fructose 6-phosphate + D-Glyceraldehyde 3-phosphate <=> D-Erythrose 4-phosphate + D-Xylulose 5-phosphate. Reaction R01067 (D4L85_26360, D4L85_26375), as in step 8 of module M00004.
(8) D-Erythrose 4-phosphate + Glycerone phosphate => Sedoheptulose 1,7-bisphosphate. Sedoheptulose 1,7-bisphosphate <=> Glycerone phosphate + D-Erythrose 4-phosphate (R01829, EC 4.1.2.13). Catalysed by fructose-bisphosphate aldolase, class I: D4L85_06520.
(9) From the product of step 7: D-Erythrose 4-phosphate + D-Fructose 6-phosphate <=> Sedoheptulose 7-phosphate + D-Glyceraldehyde 3-phosphate. Reaction R08575 (D4L85_02670, fsa), as in step 7 of module M00004.
(10) From the product of step 8: Sedoheptulose 1,7-bisphosphate => Sedoheptulose 7-phosphate. Reaction R01845. No gene is listed for this step.
(11) Sedoheptulose 7-phosphate + D-Glyceraldehyde 3-phosphate <=> D-Ribose 5-phosphate + D-Xylulose 5-phosphate. Reaction R01641 (D4L85_26360, D4L85_26375), as in step 6 of module M00004.
(12) D-Ribose 5-phosphate <=> D-Ribulose 5-phosphate. Reaction R01056 (rpiA, rpiB), as in step 5 of module M00004.
(13) From the product of step 11: D-Xylulose 5-phosphate <=> D-Ribulose 5-phosphate. Reaction R01529 (D4L85_21010), as in step 4 of module M00004.
(14) D-Ribulose 5-phosphate => D-Ribulose 1,5-bisphosphate. Reaction R01523. No gene is listed for this step.

[Citrate cycle (TCA cycle, Krebs cycle) (module M00009, partly present)]
(1) Acetyl-CoA + Oxaloacetate <=> Citrate. Citrate + CoA <=> Acetyl-CoA + H2O + Oxaloacetate (R00351, EC 2.3.3.1). Catalysed by citrate synthase: D4L85_20500.
(2) Citrate => Isocitrate. Reaction R01325 then R01900 or R01324. No gene is listed for this step.
(3) Isocitrate => 2-Oxoglutarate. Isocitrate + NADP+ <=> Oxalosuccinate + NADPH + H+ (R01899, EC 1.1.1.42). Catalysed by isocitrate dehydrogenase: D4L85_11925. Then: Oxalosuccinate <=> 2-Oxoglutarate + CO2 (R00268, EC 1.1.1.42). Catalysed by isocitrate dehydrogenase: D4L85_11925. Alternatively: Isocitrate + NADP+ <=> 2-Oxoglutarate + CO2 + NADPH + H+ (R00267, EC 1.1.1.42). Catalysed by isocitrate dehydrogenase: D4L85_11925.
(4) 2-Oxoglutarate + Enzyme N6-(lipoyl)lysine => [Dihydrolipoyllysine-residue succinyltransferase] S-succinyldihydrolipoyllysine. Reaction R00621 (D4L85_06495), as in step 1 of module M00011. Then: Reaction R03316 (D4L85_06495), as in step 1 of module M00011. Alternatively: Reaction R01700 (D4L85_06495), as in step 1 of module M00011.
(5) [Dihydrolipoyllysine-residue succinyltransferase] S-succinyldihydrolipoyllysine => Succinyl-CoA + Enzyme N6-(dihydrolipoyl)lysine. Reaction R02570 (odhB, D4L85_14470), as in step 2 of module M00011.
(6) Enzyme N6-(dihydrolipoyl)lysine => Enzyme N6-(lipoyl)lysine. Reaction R07618 (lpdA, D4L85_29455), as in step 3 of module M00011.
(7) Succinyl-CoA <=> Succinate. Reaction R00405 (sucD, D4L85_20540), as in step 4 of module M00011.
(8) Succinate <=> Fumarate. Reaction R02164 (D4L85_15440, D4L85_32370, D4L85_15435, D4L85_32365, D4L85_32375, D4L85_33950), as in step 5 of module M00011.
(9) Fumarate <=> (S)-Malate. Reaction R01082 (fumC), as in step 6 of module M00011.
(10) (S)-Malate <=> Oxaloacetate. Reaction R00342 (mdh), as in step 7 of module M00011.

[Formaldehyde assimilation, serine pathway (module M00346, partly present)]
(1) Glycine => L-Serine. 5,10-Methylenetetrahydrofolate + Glycine + H2O <=> Tetrahydrofolate + L-Serine (R00945, EC 2.1.2.1). Catalysed by glycine hydroxymethyltransferase: D4L85_08395.
(2) L-Serine => Hydroxypyruvate. Reaction R00588. No gene is listed for this step.
(3) Hydroxypyruvate => D-Glycerate. D-Glycerate + NAD+ <=> Hydroxypyruvate + NADH + H+ (R01388, EC 1.1.1.29). Catalysed by glycerate dehydrogenase: D4L85_20380.
(4) D-Glycerate => 2-Phospho-D-glycerate. Reaction R08572. No gene is listed for this step.
(5) 2-Phospho-D-glycerate <=> Phosphoenolpyruvate. Reaction R00658 (D4L85_06060), as in step 9 of module M00001.
(6) Phosphoenolpyruvate => Oxaloacetate. Orthophosphate + Oxaloacetate <=> H2O + Phosphoenolpyruvate + CO2 (R00345, EC 4.1.1.31). Catalysed by phosphoenolpyruvate carboxylase: D4L85_11275.
(7) Oxaloacetate <=> (S)-Malate. Reaction R00342 (mdh), as in step 7 of module M00011.
(8) (S)-Malate => L-Malyl-CoA. Reaction R01256. No gene is listed for this step.
(9) L-Malyl-CoA <=> Glyoxylate. Reaction R00473. No gene is listed for this step.
(10) Glyoxylate => Glycine. Reaction R00588. No gene is listed for this step.

[Semi-phosphorylative Entner-Doudoroff pathway, gluconate => glycerate-3P (module M00308, partly present)]
(1) D-Gluconic acid => 2-Dehydro-3-deoxy-D-gluconate. Reaction R01538. No gene is listed for this step.
(2) 2-Dehydro-3-deoxy-D-gluconate => 2-Dehydro-3-deoxy-6-phospho-D-gluconate. ATP + 2-Dehydro-3-deoxy-D-gluconate <=> ADP + 2-Dehydro-3-deoxy-6-phospho-D-gluconate (R01541, EC 2.7.1.45). Catalysed by 2-dehydro-3-deoxygluconokinase: D4L85_18025.
(3) 2-Dehydro-3-deoxy-6-phospho-D-gluconate <=> D-Glyceraldehyde 3-phosphate + Pyruvate (R05605, EC 4.1.2.14). Catalysed by 2-dehydro-3-deoxyphosphogluconate aldolase / (4S)-4-hydroxy-2-oxoglutarate aldolase: D4L85_18015, D4L85_18030.
(4) D-Glyceraldehyde 3-phosphate <=> 3-Phospho-D-glyceroyl phosphate. Reaction R01061 (gap), as in step 6 of module M00001.
(5) 3-Phospho-D-glyceroyl phosphate <=> 3-Phospho-D-glycerate. Reaction R01512 (D4L85_17875), as in step 7 of module M00001.

[Propanoyl-CoA metabolism, propanoyl-CoA => succinyl-CoA (module M00741, partly present)]
(1) Propanoyl-CoA => (S)-Methylmalonyl-CoA. ATP + Propanoyl-CoA + HCO3- <=> ADP + Orthophosphate + (S)-Methylmalonyl-CoA (R01859, EC 6.4.1.3). Catalysed by propionyl-CoA carboxylase beta subunit: D4L85_06020.
(2) (S)-Methylmalonyl-CoA => (R)-Methylmalonyl-CoA. (R)-Methylmalonyl-CoA <=> (S)-Methylmalonyl-CoA (R02765, EC 5.1.99.1). Catalysed by methylmalonyl-CoA/ethylmalonyl-CoA epimerase: mce (D4L85_03865).
(3) (R)-Methylmalonyl-CoA <=> Succinyl-CoA (R00833, EC 5.4.99.2). Catalysed by methylmalonyl-CoA mutase: D4L85_00985, D4L85_00990.

[Serine biosynthesis, glycerate-3P => serine (module M00020, partly present)]
(1) 3-Phospho-D-glycerate => 3-Phosphonooxypyruvate. 3-Phospho-D-glycerate + NAD+ <=> 3-Phosphonooxypyruvate + NADH + H+ (R01513, EC 1.1.1.95). Catalysed by D-3-phosphoglycerate dehydrogenase / 2-oxoglutarate reductase: D4L85_17855, D4L85_26565.
(2) 3-Phosphonooxypyruvate => O-Phospho-L-serine. O-Phospho-L-serine + 2-Oxoglutarate <=> 3-Phosphonooxypyruvate + L-Glutamate (R04173, EC 2.6.1.52). Catalysed by phosphoserine aminotransferase: D4L85_26570.
(3) O-Phospho-L-serine => L-Serine. Reaction R00582. No gene is listed for this step.

[Further reactions]
  Acetyl-CoA => Malonyl-CoA. ATP + Acetyl-CoA + HCO3- <=> ADP + Orthophosphate + Malonyl-CoA (R00742, EC 6.4.1.2). Catalysed by acetyl-CoA carboxylase, biotin carboxylase subunit: accC (D4L85_17805); acetyl-CoA carboxylase carboxyl transferase subunit alpha: D4L85_22640; acetyl-CoA carboxylase carboxyl transferase subunit beta: D4L85_06525; acetyl-CoA carboxylase biotin carboxyl carrier protein: accB (D4L85_17810).
  Crotonoyl-CoA <=> (S)-3-Hydroxybutanoyl-CoA. (S)-3-Hydroxybutanoyl-CoA <=> Crotonoyl-CoA + H2O (R03026, EC 4.2.1.150). Catalysed by short-chain-enoyl-CoA hydratase: D4L85_11750.
  (S)-3-Hydroxybutanoyl-CoA <=> Acetoacetyl-CoA. (S)-3-Hydroxybutanoyl-CoA + NAD+ <=> Acetoacetyl-CoA + NADH + H+ (R01975, EC 1.1.1.35). Catalysed by 3-hydroxyacyl-CoA dehydrogenase: D4L85_08615.
  Acetoacetyl-CoA <=> Acetyl-CoA. 2 Acetyl-CoA <=> CoA + Acetoacetyl-CoA (R00238, EC 2.3.1.9). Catalysed by acetyl-CoA C-acetyltransferase: D4L85_15055, D4L85_27940.
  (2S)-Ethylmalonyl-CoA <=> (2R)-Ethylmalonyl-CoA (R09979, EC 5.1.99.1). Catalysed by methylmalonyl-CoA/ethylmalonyl-CoA epimerase: mce.
  Coenzyme M 7-mercaptoheptanoylthreonine-phosphate heterodisulfide => Coenzyme B + Coenzyme M. Coenzyme M 7-mercaptoheptanoylthreonine-phosphate heterodisulfide + Dihydromethanophenazine <=> Coenzyme B + Coenzyme M + Methanophenazine (R04540, EC 1.8.98.1). Catalysed by heterodisulfide reductase subunit D: D4L85_08130.
  Acetate => Acetyl-CoA. ATP + Acetate + CoA <=> AMP + Diphosphate + Acetyl-CoA (R00235, EC 6.2.1.1). Catalysed by acetyl-CoA synthetase: acs (D4L85_11530).
  10-Formyltetrahydrofolate => 5,10-Methenyltetrahydrofolate. 5,10-Methenyltetrahydrofolate + H2O <=> 10-Formyltetrahydrofolate + H+ (R01655, EC 3.5.4.9). Catalysed by methylenetetrahydrofolate dehydrogenase (NADP+) / methenyltetrahydrofolate cyclohydrolase: D4L85_03820.
  5,10-Methenyltetrahydrofolate => 5,10-Methylenetetrahydrofolate. 5,10-Methylenetetrahydrofolate + NADP+ <=> 5,10-Methenyltetrahydrofolate + NADPH (R01220, EC 1.5.1.5). Catalysed by methylenetetrahydrofolate dehydrogenase (NADP+) / methenyltetrahydrofolate cyclohydrolase: D4L85_03820.
  5,10-Methylenetetrahydrofolate => 5-Methyltetrahydrofolate. 5-Methyltetrahydrofolate + NAD+ <=> 5,10-Methylenetetrahydrofolate + NADH + H+ (R07168, EC 1.5.1.54). Catalysed by methylenetetrahydrofolate reductase (NADH): metF (D4L85_20690).
  Oxaloacetate => Phosphoenolpyruvate. ATP + Oxaloacetate <=> ADP + Phosphoenolpyruvate + CO2 (R00341, EC 4.1.1.49). Catalysed by phosphoenolpyruvate carboxykinase (ATP): pckA (D4L85_22895).
  (S)-Malate <=> Pyruvate + CO2. (S)-Malate + NADP+ <=> Pyruvate + CO2 + NADPH + H+ (R00216, EC 1.1.1.40). Catalysed by malate dehydrogenase (oxaloacetate-decarboxylating)(NADP+): D4L85_11700.
  L-Serine => O-Acetyl-L-serine. L-Serine + Acetyl-CoA <=> O-Acetyl-L-serine + CoA (R00586, EC 2.3.1.30). Catalysed by serine O-acetyltransferase: D4L85_20880.
  D-Ribose 5-phosphate <=> 5-Phospho-alpha-D-ribose 1-diphosphate. ATP + D-Ribose 5-phosphate <=> AMP + 5-Phospho-alpha-D-ribose 1-diphosphate (R01049, EC 2.7.6.1). Catalysed by ribose-phosphate pyrophosphokinase: prs (D4L85_23405), D4L85_29770.
  2-Oxoglutarate <=> L-Glutamate. L-Glutamate + NADP+ + H2O <=> 2-Oxoglutarate + Ammonia + NADPH + H+ (R00248, EC 1.4.1.3). Catalysed by glutamate dehydrogenase (NAD(P)+): D4L85_06775.
  Pyruvate => Acetyl-CoA. Pyruvate + CoA + NAD+ <=> Acetyl-CoA + CO2 + NADH + H+ (R00209, EC 1.2.1.104). Catalysed by pyruvate dehydrogenase E1 component subunit alpha: pdhA (D4L85_11950); pyruvate dehydrogenase E1 component subunit beta: D4L85_17655; dihydrolipoyl dehydrogenase: lpdA, D4L85_29455; pyruvate dehydrogenase E2 component (dihydrolipoyllysine-residue acetyltransferase): D4L85_27110.
  (S)-3-Hydroxybutanoyl-CoA <=> Acetoacetyl-CoA. (S)-3-Hydroxybutanoyl-CoA + NADP+ <=> Acetoacetyl-CoA + NADPH + H+ (R01976, EC 1.1.1.157). Catalysed by 3-hydroxybutyryl-CoA dehydrogenase: D4L85_09195, D4L85_11265, D4L85_25080.
  D-Glyceraldehyde 3-phosphate => 3-Phospho-D-glycerate. D-Glyceraldehyde 3-phosphate + NADP+ + H2O <=> 3-Phospho-D-glycerate + NADPH + H+ (R01058, EC 1.2.1.9). Catalysed by glyceraldehyde-3-phosphate dehydrogenase (NADP+): D4L85_11660.
  2-Oxoglutarate => Succinyl-CoA. 2-Oxoglutarate + CoA + NAD+ <=> Succinyl-CoA + CO2 + NADH + H+ (R08549, EC 1.2.1.105). Catalysed by 2-oxoglutarate dehydrogenase E1 component: D4L85_06495; dihydrolipoyl dehydrogenase: lpdA, D4L85_29455; 2-oxoglutarate dehydrogenase E2 component (dihydrolipoamide succinyltransferase): odhB, D4L85_14470.
  alpha-D-Glucose 6-phosphate <=> beta-D-Fructose 6-phosphate (R02740, EC 5.3.1.9). Catalysed by glucose-6-phosphate isomerase: D4L85_25965.
  L-Serine => Ammonia + Pyruvate. L-Serine <=> Pyruvate + Ammonia (R00220, EC 4.3.1.17, 4.3.1.19). Catalysed by L-serine dehydratase: sdaAA (D4L85_06330), sdaAB (D4L85_28145); threonine dehydratase: D4L85_09475, D4L85_13185, D4L85_17890.
  D-Gluconic acid => 6-Phospho-D-gluconate. ATP + D-Gluconic acid <=> ADP + 6-Phospho-D-gluconate (R01737, EC 2.7.1.12). Catalysed by gluconokinase: D4L85_31330.
  Links beta-D-Glucose and D-Glucono-1,5-lactone. beta-D-Glucose + NAD+ <=> D-Glucono-1,5-lactone + NADH + H+ (R01520, EC 1.1.1.47). Catalysed by glucose 1-dehydrogenase: D4L85_07070, D4L85_18620.
  D-Glucono-1,5-lactone => D-Gluconic acid. D-Glucono-1,5-lactone + H2O <=> D-Gluconic acid (R01519, EC 3.1.1.17). Catalysed by gluconolactonase: D4L85_16830, D4L85_24295, D4L85_30005.
  Links beta-D-Glucose and D-Glucono-1,5-lactone. beta-D-Glucose + NADP+ <=> D-Glucono-1,5-lactone + NADPH + H+ (R01521, EC 1.1.1.47). Catalysed by glucose 1-dehydrogenase: D4L85_07070, D4L85_18620.

[Modules complete in this genome]
  Citrate cycle, second carbon oxidation, 2-oxoglutarate => oxaloacetate (M00011)
  Glycolysis, core module involving three-carbon compounds (M00002)
  Pentose phosphate pathway (Pentose phosphate cycle) (M00004)
  PRPP biosynthesis, ribose-5P => PRPP (M00005)
  Pentose phosphate pathway, oxidative phase, glucose-6P => ribulose-5P (M00006)
  Glycolysis (Embden-Meyerhof pathway), glucose => pyruvate (M00001)
  Pentose phosphate pathway, non-oxidative phase, fructose-6P => ribose-5P (M00007)
  Glycine cleavage system (M00621)
  CAM (Crassulacean acid metabolism), dark (M00168)
  Pyruvate oxidation, pyruvate => acetyl-CoA (M00307)
